Reactions with no subsystem in Escherichia coli str. K-12 substr. MG1655
Subsystem of iJO1366 (MEWorkbench/mewcore), a genome-scale metabolic model of Escherichia coli str. K-12 substr. MG1655. It holds 2 reactions.

1. E. coli biomass objective function (iJO1366) - WT - with 53.95 GAM estimate
   5.5e-05 Undecaprenyl diphosphate [cytoplasm] + 0.000223 5-Methyltetrahydrofolate [cytoplasm] + 0.000223 Enterochelin [cytoplasm] + 9.8e-05 Succinyl-CoA [cytoplasm] + 0.000335 NADPH [cytoplasm] + 0.055234 L-Tryptophan [cytoplasm] + 0.000223 Reduced glutathione [cytoplasm] + 0.025612 dCTP [cytoplasm] + 0.499149 L-Alanine [cytoplasm] + 3.1e-05 Malonyl-CoA [cytoplasm] + 0.092056 L-Histidine [cytoplasm] + 0.004439 Phosphatidylglycerol (dihexadec-9-enoyl, n-C16:1) [cytoplasm] + 0.000674 Cu2+ [cytoplasm] + 0.002944 cardiolipin (tetrahexadecanoyl, n-C16:0) [periplasm] + 0.000658 Mn2+ [cytoplasm] + 0.007428 Fe3+ [cytoplasm] + 0.005707 Phosphatidylglycerol (dihexadecanoyl, n-C16:0) [cytoplasm] + 0.001345 two linked disacharide tripeptide murein units (uncrosslinked, middle of chain) [periplasm] + 0.129799 CTP [cytoplasm] + 0.002288 Phosphatidylglycerol (dioctadec-11-enoyl, n-C18:1) [cytoplasm] + 0.133993 L-Tyrosine [cytoplasm] + 0.003805 Phosphatidylglycerol (dihexadec-9-enoyl, n-C16:1) [periplasm] + 0.004952 Calcium [cytoplasm] + 0.00229 cardiolipin (tetrahexadec-9-enoyl, n-C16:1) [periplasm] + 0.000279 Acetyl-CoA [cytoplasm] + 2.4e-05 Co2+ [cytoplasm] + 0.001961 Phosphatidylglycerol (dioctadec-11-enoyl, n-C18:1) [periplasm] + 0.004892 Phosphatidylglycerol (dihexadecanoyl, n-C16:0) [periplasm] + 0.000673 three disacharide linked murein units (tetrapeptide crosslinked tetrapeptide (A2pm->D-ala) & tetrapeptide corsslinked tetrapeptide (A2pm->D-ala)) (middle of chain) [periplasm] + 2.5e-05 [2Fe-2S] iron-sulfur cluster [cytoplasm] + 0.149336 L-Methionine [cytoplasm] + 0.000116 bis-molybdopterin guanine dinucleotide [cytoplasm] + 0.000223 S-Adenosyl-L-methionine [cytoplasm] + 0.234232 L-Aspartate [cytoplasm] + 0.004126 Sulfate [cytoplasm] + 0.005381 two linked disacharide tetrapeptide murein units (uncrosslinked, middle of chain) [periplasm] + 0.000223 5,10-Methylenetetrahydrofolate [cytoplasm] + 0.000223 5,6,7,8-Tetrahydrofolate [cytoplasm] + 0.008253 magnesium [cytoplasm] + 0.000223 FAD [cytoplasm] + 0.140101 UTP [cytoplasm] + 0.411184 L-Valine [cytoplasm] + 0.255712 L-Glutamine [cytoplasm] + 0.000223 Adenosylcobalamin [cytoplasm] + 0.009618 phosphatidylethanolamine (dihexadec-9enoyl, n-C16:1) [cytoplasm] + 0.006744 Spermidine [cytoplasm] + 2e-06 Biotin [cytoplasm] + 0.000223 Protoheme [cytoplasm] + 0.180021 L-Phenylalanine [cytoplasm] + 0.001787 NAD+ [cytoplasm] + 0.024732 phosphatidylethanolamine (dihexadec-9enoyl, n-C16:1) [periplasm] + 4.5e-05 NADH [cytoplasm] + 0.000605 two disacharide linked murein units, tripeptide crosslinked tetrapeptide (A2pm->D-ala) (middle of chain) [periplasm] + 0.214798 L-Proline [cytoplasm] + 0.255712 L-Glutamate [cytoplasm] + 0.03327 Putrescine [cytoplasm] + 0.333448 L-Lysine [cytoplasm] + 0.000112 NADP+ [cytoplasm] + 0.000223 Riboflavin [cytoplasm] + 0.012747 phosphatidylethanolamine (dioctadec-11-enoyl, n-C18:1) [periplasm] + 7e-06 molybdopterin guanine dinucleotide [cytoplasm] + 7e-06 Molybdate [cytoplasm] + 0.005448 two disacharide linked murein units, tetrapeptide corsslinked tetrapeptide (A2pm->D-ala) (middle of chain) [periplasm] + 7e-06 molybdopterin cytosine dinucleotide [cytoplasm] + 0.000223 Menaquinol 8 [cytoplasm] + 0.004957 phosphatidylethanolamine (dioctadec-11-enoyl, n-C18:1) [cytoplasm] + 0.000223 Siroheme [cytoplasm] + 0.000223 Ubiquinol-8 [cytoplasm] + 0.024805 dATP [cytoplasm] + 0.000223 Heme O [cytoplasm] + 48.7529 H2O [cytoplasm] + 0.000307 nickel [cytoplasm] + 0.000223 chorismate [cytoplasm] + 0.000223 Thiamine diphosphate [cytoplasm] + 0.28742 L-Arginine [cytoplasm] + 54.12 ATP [cytoplasm] + 0.008151 core oligosaccharide lipid A [extracellular] + 0.000223 Pyridoxal 5'-phosphate [cytoplasm] + 0.000248 [4Fe-4S] iron-sulfur cluster [cytoplasm] + 0.246506 L-Threonine [cytoplasm] + 0.209684 L-Serine [cytoplasm] + 0.012379 Ammonium [cytoplasm] + 0.004952 Chloride [cytoplasm] + 0.437778 L-Leucine [cytoplasm] + 3e-06 lipoate (protein bound) [cytoplasm] + 0.282306 L-Isoleucine [cytoplasm] + 0.209121 GTP [cytoplasm] + 0.000223 10-Formyltetrahydrofolate [cytoplasm] + 0.000324 Zinc [cytoplasm] + 0.000168 CoA [cytoplasm] + 0.006388 Fe2+ [cytoplasm] + 0.000223 2-Demethylmenaquinol 8 [cytoplasm] + 0.234232 L-Asparagine [cytoplasm] + 0.00118 cardiolipin (tetraoctadec-11-enoyl, n-C18:1) [periplasm] + 0.595297 Glycine [cytoplasm] + 0.088988 L-Cysteine [cytoplasm] + 0.031798 phosphatidylethanolamine (dihexadecanoyl, n-C16:0) [periplasm] + 0.025612 dGTP [cytoplasm] + 0.024805 dTTP [cytoplasm] + 0.18569 potassium [cytoplasm] + 0.154187 Glycogen [cytoplasm] + 0.012366 phosphatidylethanolamine (dihexadecanoyl, n-C16:0) [cytoplasm] → 53.95 ADP [cytoplasm] + 53.95 H+ [cytoplasm] + 0.749831 Diphosphate [cytoplasm] + 53.9459 Phosphate [cytoplasm]

2. E. coli biomass objective function (iJO1366) - core - with 53.95 GAM estimate
   0.343161 L-Lysine [cytoplasm] + 0.000447 NADP+ [cytoplasm] + 5.5e-05 Undecaprenyl diphosphate [cytoplasm] + 0.000223 Riboflavin [cytoplasm] + 0.019456 KDO(2)-lipid IV(A) [extracellular] + 7e-06 Molybdate [cytoplasm] + 0.056843 L-Tryptophan [cytoplasm] + 0.000223 Siroheme [cytoplasm] + 0.027017 dCTP [cytoplasm] + 0.026166 dATP [cytoplasm] + 0.513689 L-Alanine [cytoplasm] + 0.094738 L-Histidine [cytoplasm] + 0.000709 Cu2+ [cytoplasm] + 0.000691 Mn2+ [cytoplasm] + 48.6015 H2O [cytoplasm] + 0.000323 nickel [cytoplasm] + 0.007808 Fe3+ [cytoplasm] + 0.133508 CTP [cytoplasm] + 0.137896 L-Tyrosine [cytoplasm] + 0.000223 Thiamine diphosphate [cytoplasm] + 0.005205 Calcium [cytoplasm] + 0.295792 L-Arginine [cytoplasm] + 54.1248 ATP [cytoplasm] + 0.000223 Pyridoxal 5'-phosphate [cytoplasm] + 2.5e-05 Co2+ [cytoplasm] + 0.253687 L-Threonine [cytoplasm] + 0.000223 2-Octaprenyl-6-hydroxyphenol [cytoplasm] + 0.00026 [4Fe-4S] iron-sulfur cluster [cytoplasm] + 0.215792 L-Serine [cytoplasm] + 0.013013 Ammonium [cytoplasm] + 0.005205 Chloride [cytoplasm] + 0.450531 L-Leucine [cytoplasm] + 2.6e-05 [2Fe-2S] iron-sulfur cluster [cytoplasm] + 0.290529 L-Isoleucine [cytoplasm] + 0.215096 GTP [cytoplasm] + 0.000341 Zinc [cytoplasm] + 0.000223 10-Formyltetrahydrofolate [cytoplasm] + 0.153686 L-Methionine [cytoplasm] + 0.000576 CoA [cytoplasm] + 0.000122 bis-molybdopterin guanine dinucleotide [cytoplasm] + 0.000223 S-Adenosyl-L-methionine [cytoplasm] + 0.241055 L-Aspartate [cytoplasm] + 0.004338 Sulfate [cytoplasm] + 0.006715 Fe2+ [cytoplasm] + 0.241055 L-Asparagine [cytoplasm] + 0.000223 5,10-Methylenetetrahydrofolate [cytoplasm] + 0.000223 5,6,7,8-Tetrahydrofolate [cytoplasm] + 0.008675 magnesium [cytoplasm] + 0.612638 Glycine [cytoplasm] + 0.000223 FAD [cytoplasm] + 0.09158 L-Cysteine [cytoplasm] + 0.144104 UTP [cytoplasm] + 0.045946 phosphatidylethanolamine (dihexadecanoyl, n-C16:0) [periplasm] + 0.423162 L-Valine [cytoplasm] + 0.027017 dGTP [cytoplasm] + 0.026166 dTTP [cytoplasm] + 0.26316 L-Glutamine [cytoplasm] + 0.054154 phosphatidylethanolamine (dihexadec-9enoyl, n-C16:1) [cytoplasm] + 2e-06 Biotin [cytoplasm] + 0.000223 Protoheme [cytoplasm] + 0.185265 L-Phenylalanine [cytoplasm] + 0.195193 potassium [cytoplasm] + 0.001831 NAD+ [cytoplasm] + 0.02106 phosphatidylethanolamine (dihexadec-9enoyl, n-C16:1) [periplasm] + 0.013894 two disacharide linked murein units, pentapeptide crosslinked tetrapeptide (A2pm->D-ala) (middle of chain) [periplasm] + 0.221055 L-Proline [cytoplasm] + 0.26316 L-Glutamate [cytoplasm] + 0.017868 phosphatidylethanolamine (dihexadecanoyl, n-C16:0) [cytoplasm] → 53.95 ADP [cytoplasm] + 53.95 H+ [cytoplasm] + 0.773903 Diphosphate [cytoplasm] + 53.9457 Phosphate [cytoplasm]